Propanoate metabolism in Pseudoflavonifractor sp. Marseille-P3106
Subsystem of 1871015.0 (lanl/friendlyNets), a genome-scale metabolic model of Pseudoflavonifractor sp. Marseille-P3106. It holds 5 reactions and 9 genes.
The model file names no subsystems; reactions are grouped by the subsystem or pathway that their identifiers have in BiGG, VMH, KEGG or MetaCyc, so a group may be only a fragment of its pathway.

1. (S)-methylmalonyl-CoA carboxy-lyase (propanoyl-CoA-forming) (rxn00672_c0), EC 4.1.1.41, 4.1.1.94, 7.2.4.3
   D-methylmalonyl-CoA + H+ → Propionyl-CoA + CO2  (cytosol)
   Genes: MBU5436034.1

2. propanoyl-CoA:phosphate propanoyltransferase (rxn00670_c0), EC 2.3.1.-, 2.3.1.222, 2.3.1.8
   Phosphate + Propionyl-CoA ⇌ Propionyl phosphate + CoA  (cytosol)
   Genes: MBU5435396.1

3. glycerone-phosphate phosphate-lyase (methylglyoxal-forming) (rxn00748_c0), EC 4.2.3.3
   Glycerone-phosphate → 2-Oxopropanal + Phosphate  (cytosol)
   Genes: MBU5435406.1

4. aldose reductase (methylglyoxal) (rxn01832_c0), EC 1.1.1.-
   NADPH + H+ + 2-Oxopropanal ⇌ Acetol + NADP  (cytosol)
   Genes: MBU5434106.1 or MBU5435659.1

5. Propane-1,3-diol:NAD+ 1-oxidoreductase (rxn01710_c0), EC 1.1.1.1, 1.1.1.202
   Propanal + NADH + H+ ⇌ Optal + NAD  (cytosol)
   Genes: MBU5435779.1 or MBU5435778.1 or MBU5435399.1 or MBU5435777.1

Genes: MBU5436034.1, MBU5435406.1, MBU5435396.1, MBU5434106.1, MBU5435659.1, MBU5435779.1, MBU5435778.1, MBU5435399.1, MBU5435777.1